BiGGr 562_64249: Reactions with no subsystem (part 2 of 5)
Organism: Escherichia coli (genome 562.64249)
561 reactions and 226 genes.

140. Phosphatidate phosphatase (n-C14:1) (__Ecoli_panGEMs__PAPA141)
   water + 1,2-ditetradec-7-enoyl-sn-glycerol 3-phosphate -> 1,2-di-(7Z-tetradecenoyl)-sn-glycerol + hydrogenphosphate  (cytosol)
   Genes: PAGKAEPF_00768

141. Diacylglycerol kinase (n-C14:1) (__Ecoli_panGEMs__DAGK141)
   1,2-di-(7Z-tetradecenoyl)-sn-glycerol + ATP(4-) -> ADP(3-) + hydron + 1,2-ditetradec-7-enoyl-sn-glycerol 3-phosphate  (cytosol)
   Genes: PAGKAEPF_03621

142. Enoyl-[acyl-carrier-protein] reductase (NADH) (n-C18:0) (__Ecoli_panGEMs__EAR180x)
   hydron + NADH(2-) + Trans-octadec-2-enoyl-[acyl-carrier protein] -> NAD(1-) + Octadecanoyl-ACP (n-C18:0ACP)  (cytosol)
   Genes: PAGKAEPF_00779

143. Acyl-(acyl carrier protein):phosphate acyltransferase (C18:0) (__Ecoli_panGEMs__ACPPAT180)
   hydron + Octadecanoyl-ACP (n-C18:0ACP) + hydrogenphosphate -> Acyl carrier protein + Octadecanoyl-phosphate (n-C18:0)  (cytosol)
   Genes: PAGKAEPF_00601 and PAGKAEPF_00597

144. Acyl-phosphate:glycerol-3-phosphate acyltransferase (C18:0) (__Ecoli_panGEMs__APG3PAT180)
   sn-glycerol 3-phosphate(2-) + Octadecanoyl-phosphate (n-C18:0) -> 1-stearoyl-sn-glycero-3-phosphate(2-) + hydron + hydrogenphosphate  (cytosol)
   Genes: PAGKAEPF_02579

145. Enoyl-[acyl-carrier-protein] reductase (NADPH) (n-C18:0) (__Ecoli_panGEMs__EAR180y)
   hydron + NADPH(4-) + Trans-octadec-2-enoyl-[acyl-carrier protein] -> NADP(3-) + Octadecanoyl-ACP (n-C18:0ACP)  (cytosol)
   Genes: PAGKAEPF_00779

146. 3-oxoacyl-[acyl-carrier-protein] reductase (n-C16:0) (__Ecoli_panGEMs__3OAR160)
   3-Oxohexadecanoyl-[acyl-carrier protein] + hydron + NADPH(4-) <-> R-3-hydroxypalmitoyl-[acyl-carrier protein] + NADP(3-)  (cytosol)
   Genes: PAGKAEPF_00600

147. 3-hydroxyacyl-[acyl-carrier-protein] dehydratase (n-C16:0) (__Ecoli_panGEMs__3HAD160)
   R-3-hydroxypalmitoyl-[acyl-carrier protein] -> water + Trans-Hexadec-2-enoyl-[acyl-carrier protein]  (cytosol)
   Genes: PAGKAEPF_00465 or PAGKAEPF_04136

148. Enoyl-[acyl-carrier-protein] reductase (NADPH) (n-C16:0) (__Ecoli_panGEMs__EAR160y)
   hydron + NADPH(4-) + Trans-Hexadec-2-enoyl-[acyl-carrier protein] -> NADP(3-) + Palmitoyl-ACP (n-C16:0ACP)  (cytosol)
   Genes: PAGKAEPF_00779

149. 3-oxoacyl-[acyl-carrier-protein] synthase (n-C18:0) (__Ecoli_panGEMs__3OAS180)
   hydron + Malonyl-[acyl-carrier protein] + Palmitoyl-ACP (n-C16:0ACP) -> 3-Oxooctadecanoyl-[acyl-carrier protein] + Acyl carrier protein + carbon dioxide  (cytosol)
   Genes: PAGKAEPF_00602 or PAGKAEPF_01821

150. 3-oxoacyl-[acyl-carrier-protein] reductase (n-C18:0) (__Ecoli_panGEMs__3OAR180)
   3-Oxooctadecanoyl-[acyl-carrier protein] + hydron + NADPH(4-) <-> (R)-3-Hydroxyoctadecanoyl-[acyl-carrier protein] + NADP(3-)  (cytosol)
   Genes: PAGKAEPF_00600

151. 3-hydroxyacyl-[acyl-carrier-protein] dehydratase (n-C18:0) (__Ecoli_panGEMs__3HAD180)
   (R)-3-Hydroxyoctadecanoyl-[acyl-carrier protein] -> water + Trans-octadec-2-enoyl-[acyl-carrier protein]  (cytosol)
   Genes: PAGKAEPF_00465 or PAGKAEPF_04136

152. Biomass reaction (__Ecoli_panGEMs__BIOMASS_Ec_iML1515_core_75p37M)
   0.000223 (6R)-10-formyltetrahydrofolate(2-) [cytosol] + 2.6e-05 di-mu-sulfido-diiron(2+) [cytosol] + 0.000223 3-(all-trans-octaprenyl)benzene-1,2-diol [cytosol] + 0.00026 tetra-mu3-sulfido-tetrairon(2+) [cytosol] + 0.513689 L-alanine [cytosol] + 0.000223 (S)-S-adenosyl-L-methionine [cytosol] + 0.295792 L-argininium(1+) [cytosol] + 0.241055 L-asparagine [cytosol] + 0.241055 L-aspartate(1-) [cytosol] + 75.5522 ATP(4-) [cytosol] + 2e-06 biotinate [cytosol] + 0.005205 calcium(2+) [cytosol] + 0.005205 chloride [cytosol] + 0.000576 coenzyme A(4-) [cytosol] + 2.5e-05 cobalt(2+) [cytosol] + 0.133508 CTP(4-) [cytosol] + 0.000709 copper(2+) [cytosol] + 0.09158 L-cysteine zwitterion [cytosol] + 0.026166 dATP(4-) [cytosol] + 0.027017 dCTP(4-) [cytosol] + 0.027017 dGTP(4-) [cytosol] + 0.026166 dTTP(4-) [cytosol] + 0.000223 Flavin adenine dinucleotide oxidized [cytosol] + 0.006715 iron(2+) [cytosol] + 0.007808 iron(3+) [cytosol] + 0.26316 L-glutamine [cytosol] + 0.26316 L-glutamate(1-) [cytosol] + 0.612638 glycine [cytosol] + 0.215096 GTP(4-) [cytosol] + 70.0288 water [cytosol] + 0.094738 L-histidine zwitterion [cytosol] + 0.290529 L-isoleucine zwitterion [cytosol] + 0.195193 potassium(1+) [cytosol] + 0.019456 (KDO)2-lipid IVA(6-) [extracellular space] + 0.450531 L-leucine zwitterion [cytosol] + 0.343161 L-lysinium(1+) [cytosol] + 0.153686 L-methionine [cytosol] + 0.008675 magnesium(2+) [cytosol] + 0.000223 (6R)-5,10-methylenetetrahydrofolate(2-) [cytosol] + 0.000691 manganese(2+) [cytosol] + 7e-06 molybdate [cytosol] + 0.013894 Two disacharide linked murein units, pentapeptide crosslinked tetrapeptide (A2pm->D-ala) (middle of chain) [periplasm] + 0.001831 NAD(1-) [cytosol] + 0.000447 NADP(3-) [cytosol] + 0.013013 ammonium [cytosol] + 0.000323 nickel(2+) [cytosol] + 0.063814 1,2-dihexadecanoyl-sn-glycero-3-phosphoethanolamine zwitterion [periplasm] + 0.075214 Phosphatidylethanolamine (dihexadec-9enoyl, n-C16:1) [periplasm] + 0.185265 L-phenylalanine zwitterion [cytosol] + 0.000223 ferroheme b(2-) [cytosol] + 0.221055 L-proline [cytosol] + 0.000223 pyridoxal 5'-phosphate(2-) [cytosol] + 0.000223 riboflavin [cytosol] + 0.215792 L-serine [cytosol] + 0.000223 siroheme(8-) [cytosol] + 0.004338 sulfate [cytosol] + 9.8e-05 succinyl-CoA(5-) [cytosol] + 0.000223 (6S)-5,6,7,8-tetrahydrofolate(2-) [cytosol] + 0.000223 thiamine(1+) diphosphate(3-) [cytosol] + 0.253687 L-threonine zwitterion [cytosol] + 0.056843 L-tryptophan zwitterion [cytosol] + 0.137896 L-tyrosine [cytosol] + 5.5e-05 ditrans,polycis-undecaprenyl diphosphate(3-) [cytosol] + 0.144104 UTP(4-) [cytosol] + 0.423162 L-valine zwitterion [cytosol] + 0.000341 zinc(2+) [cytosol] -> 75.3772 ADP(3-) [cytosol] + 75.3772 hydron [cytosol] + 75.3732 hydrogenphosphate [cytosol] + 0.773903 diphosphate(3-) [cytosol]

153. Phosphatidylserine decarboxylase (n-C16:0) (__Ecoli_panGEMs__PSD160)
   hydron + Phosphatidylserine (dihexadecanoyl, n-C16:0) -> carbon dioxide + 1,2-dihexadecanoyl-sn-glycero-3-phosphoethanolamine zwitterion  (cytosol)
   Genes: PAGKAEPF_03746

154. Phosphatidylserine decarboxylase (n-C16:1) (__Ecoli_panGEMs__PSD161)
   hydron + Phosphatidylserine (dihexadec-9-enoyl, n-C16:1) -> carbon dioxide + Phosphatidylethanolamine (dihexadec-9enoyl, n-C16:1)  (cytosol)
   Genes: PAGKAEPF_03746

155. Cyclopropane fatty acid synthase (Phosphatidylethanolamine, n-C16:0) (__Ecoli_panGEMs__CFAS160E)
   2 (S)-S-adenosyl-L-methionine + Phosphatidylethanolamine (dihexadec-9enoyl, n-C16:1) -> 2 S-adenosyl-L-homocysteine zwitterion + Cyclopropane phosphatidylethanolamine (dihexadec-9,10-cyclo-anoyl, n-C16:0 cyclo) + 2 hydron  (cytosol)
   Genes: PAGKAEPF_01122

156. Phosphatidylserine decarboxylase (n-C18:0) (__Ecoli_panGEMs__PSD180)
   hydron + Phosphatidylserine (dioctadecanoyl, n-C18:0) -> carbon dioxide + 1,2-distearoylphosphatidylethanolamine zwitterion  (cytosol)
   Genes: PAGKAEPF_03746

157. FAD reductase (__Ecoli_panGEMs__FADRx2)
   Flavin adenine dinucleotide oxidized + hydron + NADPH(4-) -> FADH2(2-) + NADP(3-)  (cytosol)
   Genes: PAGKAEPF_02263 and PAGKAEPF_02262

158. Fe-enterobactin reduction (Fe(III)-unloading) (__Ecoli_panGEMs__FEENTERR1)
   FADH2(2-) + 2 Fe-enterobactin -> 2 enterobactin + Flavin adenine dinucleotide oxidized + 2 iron(2+) + 2 hydron  (cytosol)

159. SUF [2Fe-2S] Synthesis (__Ecoli_panGEMs__S2FE2SS)
   ATP(4-) + FADH2(2-) + 2 iron(2+) + water + SufBCD scaffold complex + 2 SufSE with bound sulfur -> ADP(3-) + Flavin adenine dinucleotide oxidized + 7 hydron + hydrogenphosphate + SufBCD with bound [2Fe-2S] cluster + 2 SufSE sulfur acceptor complex  (cytosol)
   Genes: PAGKAEPF_01141 and PAGKAEPF_01144 and PAGKAEPF_01142 and PAGKAEPF_01143 and PAGKAEPF_01140

160. SUF [2Fe-2S] Transfer (__Ecoli_panGEMs__S2FE2ST)
   4 hydron + SufBCD with bound [2Fe-2S] cluster -> di-mu-sulfido-diiron(2+) + SufBCD scaffold complex  (cytosol)
   Genes: PAGKAEPF_01143 and PAGKAEPF_01142 and PAGKAEPF_01145 and PAGKAEPF_01144

161. Biotin synthase (__Ecoli_panGEMs__BTS5)
   di-mu-sulfido-diiron(2+) + (S)-S-adenosyl-L-methionine + (4R,5S)-dethiobiotin(1-) -> [2Fe-1S] desulfurated iron-sulfur cluster + biotinate + 5'-deoxyadenosine + hydron + L-methionine  (cytosol)
   Genes: PAGKAEPF_04705

162. SUF [2Fe-2S] regeneration (__Ecoli_panGEMs__S2FE2SR)
   [2Fe-1S] desulfurated iron-sulfur cluster + ATP(4-) + water + SufBCD scaffold complex + SufSE with bound sulfur -> ADP(3-) + 5 hydron + hydrogenphosphate + SufBCD with bound [2Fe-2S] cluster + SufSE sulfur acceptor complex  (cytosol)
   Genes: PAGKAEPF_01141 and PAGKAEPF_01140 and PAGKAEPF_01143 and PAGKAEPF_01142 and PAGKAEPF_01144

163. SUF [2Fe-2S] Synthesis II (__Ecoli_panGEMs__S2FE2SS2)
   ATP(4-) + FADH2(2-) + 2 iron(2+) + water + SufBCD with bound [2Fe-2S] cluster + 2 SufSE with bound sulfur -> ADP(3-) + Flavin adenine dinucleotide oxidized + 7 hydron + hydrogenphosphate + SufBCD with two bound [2Fe-2S] clusters + 2 SufSE sulfur acceptor complex  (cytosol)
   Genes: PAGKAEPF_01141 and PAGKAEPF_01144 and PAGKAEPF_01142 and PAGKAEPF_01143 and PAGKAEPF_01140

164. SUF [4Fe-4S] Reduction (__Ecoli_panGEMs__S4FE4SR)
   FADH2(2-) + 2 hydron + SufBCD with two bound [2Fe-2S] clusters -> Flavin adenine dinucleotide oxidized + SufBCD with bound [4Fe-4S] cluster  (cytosol)
   Genes: PAGKAEPF_01143 and PAGKAEPF_01142 and PAGKAEPF_01144

165. SUF [4Fe-4S] Transfer (__Ecoli_panGEMs__S4FE4ST)
   4 hydron + SufBCD with bound [4Fe-4S] cluster -> tetra-mu3-sulfido-tetrairon(2+) + SufBCD scaffold complex  (cytosol)
   Genes: PAGKAEPF_01143 and PAGKAEPF_01142 and PAGKAEPF_01145 and PAGKAEPF_01144

166. Lipoate synthase (__Ecoli_panGEMs__LIPOS)
   tetra-mu3-sulfido-tetrairon(2+) + 2 (S)-S-adenosyl-L-methionine + hydron + NAD(1-) + Octanoate (protein bound) -> di-mu-sulfido-diiron(2+) + 2 5'-deoxyadenosine + 2 iron(2+) + Lipoate (protein bound) + 2 L-methionine + NADH(2-)  (cytosol)
   Genes: PAGKAEPF_04560

167. ISC [2Fe-2S] Synthesis (__Ecoli_panGEMs__I2FE2SS)
   FADH2(2-) + 2 iron(2+) + 2 IscS with bound sulfur + IscU scaffold protein -> Flavin adenine dinucleotide oxidized + 6 hydron + 2 IscS sulfur acceptor protein + IscU with bound [2Fe-2S] cluster  (cytosol)
   Genes: PAGKAEPF_02063 and PAGKAEPF_02062

168. ISC Cysteine desulfuration (__Ecoli_panGEMs__ICYSDS)
   L-cysteine zwitterion + IscS sulfur acceptor protein -> L-alanine + IscS with bound sulfur  (cytosol)
   Genes: PAGKAEPF_02063

169. MoaD sulfuration (nadh, assumed) (__Ecoli_panGEMs__MOADSUx)
   IscS with bound sulfur + MoaD Protein with bound AMP + NADH(2-) -> adenosine 5'-monophosphate(2-) + IscS sulfur acceptor protein + MoaD Protein with thiocarboxylate + NAD(1-)  (cytosol)
   Genes: PAGKAEPF_04714 and PAGKAEPF_02063

170. Molybdopterin synthase (__Ecoli_panGEMs__MPTS)
   Cyclic pyranopterin monophosphate + copper(2+) + 2 MoaD Protein with thiocarboxylate -> 5 hydron + 2 MoaD Protein with carboxylate + Molybdopterin  (cytosol)
   Genes: PAGKAEPF_04715 and PAGKAEPF_04714

171. Molybdopterin synthase sulfurylase (__Ecoli_panGEMs__MPTSS)
   ATP(4-) + hydron + MoaD Protein with carboxylate -> MoaD Protein with bound AMP + diphosphate(3-)  (cytosol)
   Genes: PAGKAEPF_04756

172. Molybdopterin adenylyltransferase (__Ecoli_panGEMs__MPTAT)
   ATP(4-) + hydron + Molybdopterin -> Adenylated molybdopterin + diphosphate(3-)  (cytosol)
   Genes: PAGKAEPF_03969

173. Bis-molybdenum cofactor synthase (__Ecoli_panGEMs__BMOCOS)
   Molybdenum cofactor + Adenylated molybdopterin -> adenosine 5'-monophosphate(2-) + Bis-molybdenum cofactor + copper(2+)  (cytosol)
   Genes: PAGKAEPF_04757

174. Bis-molybdopterin guanine dinucleotide synthase (single GDP) (__Ecoli_panGEMs__BMOGDS1)
   Bis-molybdenum cofactor + GTP(4-) + hydron -> Bis-molybdopterin mono-guanine dinucleotide + diphosphate(3-)  (cytosol)
   Genes: PAGKAEPF_03403 or (PAGKAEPF_03403 and PAGKAEPF_03402)

175. Bis-molybdopterin guanine dinucleotide synthase (__Ecoli_panGEMs__BMOGDS2)
   Bis-molybdopterin mono-guanine dinucleotide + GTP(4-) + hydron -> Bis-molybdopterin guanine dinucleotide + diphosphate(3-)  (cytosol)
   Genes: (PAGKAEPF_03403 and PAGKAEPF_03402) or PAGKAEPF_03403

176. Tungsten bispterin cofactor synthase (__Ecoli_panGEMs__BWCOS)
   Adenylated molybdopterin + Tungsten binding cofactor -> adenosine 5'-monophosphate(2-) + Tungsten bispterin cofactor + copper(2+)  (cytosol)
   Genes: PAGKAEPF_04757

177. Tungsten bispterin guanine dinucleotide synthase (single GDP) (__Ecoli_panGEMs__BWCOGDS1)
   Tungsten bispterin cofactor + GTP(4-) + hydron -> Tungsten bispterin cofactor mono-guanine dinucleotide + diphosphate(3-)  (cytosol)
   Genes: (PAGKAEPF_03403 and PAGKAEPF_03402) or PAGKAEPF_03403

178. Tungsten bispterin guanine dinucleotide synthase (__Ecoli_panGEMs__BWCOGDS2)
   Tungsten bispterin cofactor mono-guanine dinucleotide + GTP(4-) + hydron -> Tungsten bispterin cofactor guanine dinucleotide + diphosphate(3-)  (cytosol)
   Genes: (PAGKAEPF_03403 and PAGKAEPF_03402) or PAGKAEPF_03403

179. Tungsten pterin cofactor synthase (__Ecoli_panGEMs__WCOS)
   2 hydron + Adenylated molybdopterin + tungstate -> adenosine 5'-monophosphate(2-) + copper(2+) + water + Tungsten binding cofactor  (cytosol)
   Genes: PAGKAEPF_04757

180. Molybdenum cofactor synthase (__Ecoli_panGEMs__MOCOS)
   2 hydron + molybdate + Adenylated molybdopterin -> adenosine 5'-monophosphate(2-) + copper(2+) + water + Molybdenum cofactor  (cytosol)
   Genes: PAGKAEPF_04757

181. Molybdopterin guanine dinucleotide synthase (__Ecoli_panGEMs__MOGDS)
   GTP(4-) + hydron + Molybdenum cofactor -> Molybdopterin guanine dinucleotide + diphosphate(3-)  (cytosol)
   Genes: (PAGKAEPF_03403 and PAGKAEPF_03402) or PAGKAEPF_03403

182. Molybdopterin cytidine dinucleotide synthase (__Ecoli_panGEMs__MOCDS)
   CTP(4-) + hydron + Molybdenum cofactor -> Molybdopterin cytosine dinucleotide + diphosphate(3-)  (cytosol)
   Genes: PAGKAEPF_02388

183. Enoyl-[acyl-carrier-protein] reductase (NADH) (n-C14:0) (__Ecoli_panGEMs__EAR140x)
   hydron + NADH(2-) + Trans-Tetradec-2-enoyl-[acyl-carrier protein] -> Myristoyl-ACP (n-C14:0ACP) + NAD(1-)  (cytosol)
   Genes: PAGKAEPF_00779

184. Endotoxin Synthesis (myristoyl transferase) (__Ecoli_panGEMs__EDTXS4)
   KDO(2)-lipid IV(A) with palmitoleoyl + Myristoyl-ACP (n-C14:0ACP) -> Acyl carrier protein + Cold adapted KDO(2)-lipid (A)  (cytosol)
   Genes: PAGKAEPF_01334

185. Glycerol-3-phosphate acyltransferase (C14:0) (__Ecoli_panGEMs__G3PAT140)
   sn-glycerol 3-phosphate(2-) + Myristoyl-ACP (n-C14:0ACP) -> 1-tetradecanoyl-sn-glycerol 3-phosphate + Acyl carrier protein  (cytosol)
   Genes: PAGKAEPF_00601 and PAGKAEPF_03620

186. 1-tetradecanoyl-sn-glycerol 3-phosphate O-acyltransferase (n-C14:0) (__Ecoli_panGEMs__AGPAT140)
   1-tetradecanoyl-sn-glycerol 3-phosphate + Myristoyl-ACP (n-C14:0ACP) -> Acyl carrier protein + 1,2-dimyrsitoylphosphatidate(2-)  (cytosol)
   Genes: PAGKAEPF_02535

187. 3-oxoacyl-[acyl-carrier-protein] synthase (n-C16:0) (__Ecoli_panGEMs__3OAS160)
   hydron + Malonyl-[acyl-carrier protein] + Myristoyl-ACP (n-C14:0ACP) -> 3-Oxohexadecanoyl-[acyl-carrier protein] + Acyl carrier protein + carbon dioxide  (cytosol)
   Genes: PAGKAEPF_01821 or PAGKAEPF_00602

188. Fatty-acyl-ACP hydrolase (__Ecoli_panGEMs__FA140ACPHi)
   water + Myristoyl-ACP (n-C14:0ACP) -> Acyl carrier protein + hydron + tetradecanoate  (cytosol)
   Genes: PAGKAEPF_04363

189. Enoyl-[acyl-carrier-protein] reductase (NADPH) (n-C16:1) (__Ecoli_panGEMs__EAR161y)
   hydron + NADPH(4-) + Trans-3-cis-9-palmitoleoyl-[acyl-carrier protein] -> Cis-hexadec-9-enoyl-[acyl-carrier protein] (n-C16:1) + NADP(3-)  (cytosol)
   Genes: PAGKAEPF_00779

190. Glycerol-3-phosphate acyltransferase (C16:1) (__Ecoli_panGEMs__G3PAT161)
   sn-glycerol 3-phosphate(2-) + Cis-hexadec-9-enoyl-[acyl-carrier protein] (n-C16:1) -> 1-hexadec-9-enoyl-sn-glycerol 3-phosphate + Acyl carrier protein  (cytosol)
   Genes: PAGKAEPF_00601 and PAGKAEPF_03620

191. 1-hexadec-7-enoyl-sn-glycerol 3-phosphate O-acyltransferase (n-C16:1) (__Ecoli_panGEMs__AGPAT161)
   1-hexadec-9-enoyl-sn-glycerol 3-phosphate + Cis-hexadec-9-enoyl-[acyl-carrier protein] (n-C16:1) -> Acyl carrier protein + 1,2-dihexadec-9-enoyl-sn-glycerol 3-phosphate  (cytosol)
   Genes: PAGKAEPF_02535

192. Fatty-acyl-ACP hydrolase (__Ecoli_panGEMs__FA161ACPHi)
   water + Cis-hexadec-9-enoyl-[acyl-carrier protein] (n-C16:1) -> Acyl carrier protein + hydron + palmitoleate  (cytosol)
   Genes: PAGKAEPF_04363

193. 3-oxoacyl-[acyl-carrier-protein] synthase (n-C14:0) (__Ecoli_panGEMs__3OAS140)
   Dodecanoyl-ACP (n-C12:0ACP) + hydron + Malonyl-[acyl-carrier protein] -> 3-Oxotetradecanoyl-[acyl-carrier protein] + Acyl carrier protein + carbon dioxide  (cytosol)
   Genes: PAGKAEPF_01821 or PAGKAEPF_00602

194. Enoyl-[acyl-carrier-protein] reductase (NADPH) (n-C10:0) (__Ecoli_panGEMs__EAR100y)
   hydron + NADPH(4-) + Trans-Dec-2-enoyl-[acyl-carrier protein] -> Decanoyl-ACP (n-C10:0ACP) + NADP(3-)  (cytosol)
   Genes: PAGKAEPF_00779

195. Fatty-acyl-ACP hydrolase (__Ecoli_panGEMs__FA100ACPHi)
   Decanoyl-ACP (n-C10:0ACP) + water -> Acyl carrier protein + decanoate + hydron  (cytosol)
   Genes: PAGKAEPF_04363

196. Enoyl-[acyl-carrier-protein] reductase (NADH) (n-C12:1) (__Ecoli_panGEMs__EAR121x)
   hydron + NADH(2-) + Trans-3-cis-5-dodecenoyl-[acyl-carrier protein] -> Cis-dodec-5-enoyl-[acyl-carrier protein] (n-C12:1) + NAD(1-)  (cytosol)
   Genes: PAGKAEPF_00779

197. Sirohydrochlorin dehydrogenase (NAD) (__Ecoli_panGEMs__SHCHD2)
   precorrin-2(7-) + NAD(1-) -> hydron + NADH(2-) + Sirohydrochlorin  (cytosol)
   Genes: PAGKAEPF_02885

198. Phosphatidylserine decarboxylase (n-C14:1) (__Ecoli_panGEMs__PSD141)
   hydron + Phosphatidylserine (ditetradec-7-enoyl, n-C14:1) -> carbon dioxide + Phosphatidylethanolamine (ditetradec-7-enoyl, n-C14:1)  (cytosol)
   Genes: PAGKAEPF_03746

199. Enoyl-[acyl-carrier-protein] reductase (NADH) (n-C10:0) (__Ecoli_panGEMs__EAR100x)
   hydron + NADH(2-) + Trans-Dec-2-enoyl-[acyl-carrier protein] -> Decanoyl-ACP (n-C10:0ACP) + NAD(1-)  (cytosol)
   Genes: PAGKAEPF_00779

200. 4-amino-2-methyl-5-phosphomethylpyrimidine synthetase (__Ecoli_panGEMs__AMPMS2)
   5-amino-1-(5-phospho-D-ribosyl)imidazole + water + NAD(1-) -> 4-amino-2-methyl-5-phosphonatooxymethylpyrimidine(2-) + 2 formate + 3 hydron + NADH(2-)  (cytosol)
   Genes: PAGKAEPF_03569

201. Enoyl-[acyl-carrier-protein] reductase (NADH) (n-C12:0) (__Ecoli_panGEMs__EAR120x)
   hydron + NADH(2-) + Trans-Dodec-2-enoyl-[acyl-carrier protein] -> Dodecanoyl-ACP (n-C12:0ACP) + NAD(1-)  (cytosol)
   Genes: PAGKAEPF_00779

202. Glycerol-3-phosphate acyltransferase (C12:0) (__Ecoli_panGEMs__G3PAT120)
   Dodecanoyl-ACP (n-C12:0ACP) + sn-glycerol 3-phosphate(2-) -> 1-lauroyl-sn-glycerol 3-phosphate(2-) + Acyl carrier protein  (cytosol)
   Genes: PAGKAEPF_00601 and PAGKAEPF_03620

203. Fatty-acyl-ACP hydrolase (__Ecoli_panGEMs__FA120ACPHi)
   Dodecanoyl-ACP (n-C12:0ACP) + water -> Acyl carrier protein + dodecanoate + hydron  (cytosol)
   Genes: PAGKAEPF_04363

204. 2-acyl-glycerophospho-ethanolamine acyltransferase (n-C12:0) (__Ecoli_panGEMs__2AGPEAT120)
   2-Acyl-sn-glycero-3-phosphoethanolamine (n-C12:0) + ATP(4-) + dodecanoate -> adenosine 5'-monophosphate(2-) + Phosphatidylethanolamine (didodecanoyl, n-C12:0) + diphosphate(3-)  (cytosol)
   Genes: PAGKAEPF_02336

205. 2-acyl-glycerophospho-glycerol acyltransferase (n-C12:0) (__Ecoli_panGEMs__2AGPGAT120)
   2-Acyl-sn-glycero-3-phosphoglycerol (n-C12:0) + ATP(4-) + dodecanoate -> adenosine 5'-monophosphate(2-) + Phosphatidylglycerol (didodecanoyl, n-C12:0) + diphosphate(3-)  (cytosol)
   Genes: PAGKAEPF_02336

206. Enoyl-[acyl-carrier-protein] reductase (NADH) (n-C16:0) (__Ecoli_panGEMs__EAR160x)
   hydron + NADH(2-) + Trans-Hexadec-2-enoyl-[acyl-carrier protein] -> NAD(1-) + Palmitoyl-ACP (n-C16:0ACP)  (cytosol)
   Genes: PAGKAEPF_00779

207. Fatty-acyl-ACP hydrolase (__Ecoli_panGEMs__FA160ACPHi)
   water + Palmitoyl-ACP (n-C16:0ACP) -> Acyl carrier protein + hydron + hexadecanoate  (cytosol)
   Genes: PAGKAEPF_04363

208. Enoyl-[acyl-carrier-protein] reductase (NADPH) (n-C14:0) (__Ecoli_panGEMs__EAR140y)
   hydron + NADPH(4-) + Trans-Tetradec-2-enoyl-[acyl-carrier protein] -> Myristoyl-ACP (n-C14:0ACP) + NADP(3-)  (cytosol)
   Genes: PAGKAEPF_00779

209. Acyl-(acyl carrier protein):phosphate acyltransferase (C14:0) (__Ecoli_panGEMs__ACPPAT140)
   hydron + Myristoyl-ACP (n-C14:0ACP) + hydrogenphosphate -> Acyl carrier protein + Tetradecanoyl-phosphate (n-C14:0)  (cytosol)
   Genes: PAGKAEPF_00601 and PAGKAEPF_00597

210. Acyl-phosphate:glycerol-3-phosphate acyltransferase (C14:0) (__Ecoli_panGEMs__APG3PAT140)
   sn-glycerol 3-phosphate(2-) + Tetradecanoyl-phosphate (n-C14:0) -> 1-tetradecanoyl-sn-glycerol 3-phosphate + hydron + hydrogenphosphate  (cytosol)
   Genes: PAGKAEPF_02579

211. Phosphatidylserine decarboxylase (n-C12:0) (__Ecoli_panGEMs__PSD120)
   hydron + Phosphatidylserine (didodecanoyl, n-C12:0) -> carbon dioxide + Phosphatidylethanolamine (didodecanoyl, n-C12:0)  (cytosol)
   Genes: PAGKAEPF_03746

212. Enoyl-[acyl-carrier-protein] reductase (NADH) (n-C4:0) (__Ecoli_panGEMs__EAR40x)
   But-2-enoyl-[acyl-carrier protein] + hydron + NADH(2-) -> Butyryl-ACP (n-C4:0ACP) + NAD(1-)  (cytosol)
   Genes: PAGKAEPF_00779

213. Gamma-hydroxybutyrate dehydrogenase (NADH) (__Ecoli_panGEMs__GHBDHx)
   hydron + NADH(2-) + 4-oxobutanoate <-> Gamma-hydroxybutyrate + NAD(1-)  (cytosol)
   Genes: PAGKAEPF_03429

214. Phosphatidylserine decarboxylase (n-C18:1) (__Ecoli_panGEMs__PSD181)
   hydron + Phosphatidylserine (dioctadec-11-enoyl, n-C18:1) -> carbon dioxide + Phosphatidylethanolamine (dioctadec-11-enoyl, n-C18:1)  (cytosol)
   Genes: PAGKAEPF_03746

215. Cyclopropane fatty acid synthase (Phosphatidylethanolamine, n-C18:0) (__Ecoli_panGEMs__CFAS180E)
   2 (S)-S-adenosyl-L-methionine + Phosphatidylethanolamine (dioctadec-11-enoyl, n-C18:1) -> 2 S-adenosyl-L-homocysteine zwitterion + Cyclopropane phosphatidylethanolamine (dioctadec-11,12-cyclo-anoyl, n-C18:0 cyclo) + 2 hydron  (cytosol)
   Genes: PAGKAEPF_01122

216. Enoyl-[acyl-carrier-protein] reductase (NADH) (n-C6:0) (__Ecoli_panGEMs__EAR60x)
   hydron + NADH(2-) + Trans-Hex-2-enoyl-[acyl-carrier protein] -> Hexanoyl-ACP (n-C6:0ACP) + NAD(1-)  (cytosol)
   Genes: PAGKAEPF_00779

217. Enoyl-[acyl-carrier-protein] reductase (NADH) (n-C8:0) (__Ecoli_panGEMs__EAR80x)
   hydron + NADH(2-) + Trans-Oct-2-enoyl-[acyl-carrier protein] -> NAD(1-) + Octanoyl-ACP (n-C8:0ACP)  (cytosol)
   Genes: PAGKAEPF_00779

218. Lipoyl(octanoyl) transferase (__Ecoli_panGEMs__LIPOCT)
   hydron + Octanoyl-ACP (n-C8:0ACP) -> Acyl carrier protein + Octanoate (protein bound)  (cytosol)
   Genes: PAGKAEPF_04562

219. NADH peroxidase (NADHPO), EC 1.11.1.1
   hydrogen peroxide + hydron + NADH(2-) -> 2 water + NAD(1-)  (cytosol)
   Genes: PAGKAEPF_04538 and PAGKAEPF_04537

220. Pyruvate synthase (__Ecoli_panGEMs__POR5)
   coenzyme A(4-) + 2 Flavodoxin semi oxidized + pyruvate <-> acetyl-CoA(4-) + carbon dioxide + 2 Flavodoxin reduced + hydron  (cytosol)
   Genes: (PAGKAEPF_00839 and PAGKAEPF_04612) or (PAGKAEPF_00839 and PAGKAEPF_02406)

221. 2C-methyl-D-erythritol 2,4 cyclodiphosphate dehydratase (__Ecoli_panGEMs__MECDPDH5)
   2-C-methyl-D-erythritol 2,4-cyclic diphosphate(2-) + 2 Flavodoxin reduced + hydron -> 2 Flavodoxin semi oxidized + (2E)-4-hydroxy-3-methylbut-2-enyl diphosphate(3-) + water  (cytosol)
   Genes: (PAGKAEPF_02048 and PAGKAEPF_02406) or (PAGKAEPF_02048 and PAGKAEPF_04612)

222. Flavodoxin reductase (NADPH) (__Ecoli_panGEMs__FLDR2)
   2 Flavodoxin semi oxidized + NADPH(4-) -> 2 Flavodoxin reduced + hydron + NADP(3-)  (cytosol)
   Genes: (PAGKAEPF_03474 and PAGKAEPF_02406) or (PAGKAEPF_03474 and PAGKAEPF_04612)

223. Ribonucleoside-triphosphate reductase (ATP) (flavodoxin) (__Ecoli_panGEMs__RNTR1c2)
   ATP(4-) + 2 Flavodoxin reduced + 2 hydron -> dATP(4-) + 2 Flavodoxin semi oxidized + water  (cytosol)
   Genes: (PAGKAEPF_03474 and PAGKAEPF_04612 and PAGKAEPF_03826 and PAGKAEPF_03825) or (PAGKAEPF_03474 and PAGKAEPF_02406 and PAGKAEPF_03826 and PAGKAEPF_03825) or (PAGKAEPF_04612 and PAGKAEPF_03826) or (PAGKAEPF_02406 and PAGKAEPF_03826)

224. Ribonucleoside-triphosphate reductase (GTP) (flavodoxin) (__Ecoli_panGEMs__RNTR2c2)
   2 Flavodoxin reduced + GTP(4-) + 2 hydron -> dGTP(4-) + 2 Flavodoxin semi oxidized + water  (cytosol)
   Genes: (PAGKAEPF_03474 and PAGKAEPF_02406 and PAGKAEPF_03826 and PAGKAEPF_03825) or (PAGKAEPF_02406 and PAGKAEPF_03826) or (PAGKAEPF_03474 and PAGKAEPF_04612 and PAGKAEPF_03826 and PAGKAEPF_03825) or (PAGKAEPF_04612 and PAGKAEPF_03826)

225. Ribonucleoside-triphosphate reductase (CTP) (flavodoxin) (__Ecoli_panGEMs__RNTR3c2)
   CTP(4-) + 2 Flavodoxin reduced + 2 hydron -> dCTP(4-) + 2 Flavodoxin semi oxidized + water  (cytosol)
   Genes: (PAGKAEPF_03474 and PAGKAEPF_04612 and PAGKAEPF_03826 and PAGKAEPF_03825) or (PAGKAEPF_03474 and PAGKAEPF_02406 and PAGKAEPF_03826 and PAGKAEPF_03825) or (PAGKAEPF_02406 and PAGKAEPF_03826) or (PAGKAEPF_04612 and PAGKAEPF_03826)

226. Ribonucleoside-triphosphate reductase (UTP) (flavodoxin) (__Ecoli_panGEMs__RNTR4c2)
   2 Flavodoxin reduced + 2 hydron + UTP(4-) -> dUTP(4-) + 2 Flavodoxin semi oxidized + water  (cytosol)
   Genes: (PAGKAEPF_03474 and PAGKAEPF_04612 and PAGKAEPF_03826 and PAGKAEPF_03825) or (PAGKAEPF_03474 and PAGKAEPF_02406 and PAGKAEPF_03826 and PAGKAEPF_03825) or (PAGKAEPF_04612 and PAGKAEPF_03826) or (PAGKAEPF_02406 and PAGKAEPF_03826)

227. 3-Oxo-glutaryl-[ACP] methyl ester synthase (__Ecoli_panGEMs__OGMEACPS)
   hydron + Malonyl-[acyl-carrier protein] + malonyl-CoA methyl ester(4-) -> carbon dioxide + coenzyme A(4-) + 3-Oxo-glutaryl-[acyl-carrier protein] methyl ester  (cytosol)
   Genes: PAGKAEPF_00598

228. 3-Oxo-glutaryl-[ACP] methyl ester reductase (__Ecoli_panGEMs__OGMEACPR)
   hydron + NADPH(4-) + 3-Oxo-glutaryl-[acyl-carrier protein] methyl ester -> 3-Hydroxyglutaryl-[acyl-carrier protein] methyl ester + NADP(3-)  (cytosol)
   Genes: PAGKAEPF_00600

229. 3-Oxo-glutaryl-[ACP] methyl ester dehydratase (__Ecoli_panGEMs__OGMEACPD)
   3-Hydroxyglutaryl-[acyl-carrier protein] methyl ester -> Enoylglutaryl-[acyl-carrier protein] methyl ester + water  (cytosol)
   Genes: PAGKAEPF_04136

230. Enoylglutaryl-[ACP] methyl ester reductase (__Ecoli_panGEMs__EGMEACPR)
   Enoylglutaryl-[acyl-carrier protein] methyl ester + hydron + NADPH(4-) -> Glutaryl-[acyl-carrier protein] methyl ester + NADP(3-)  (cytosol)
   Genes: PAGKAEPF_00779

231. 3-Oxo-pimeloyl-[ACP] methyl ester synthase (__Ecoli_panGEMs__OPMEACPS)
   Glutaryl-[acyl-carrier protein] methyl ester + hydron + Malonyl-[acyl-carrier protein] -> Acyl carrier protein + carbon dioxide + 3-Oxo-pimeloyl-[acyl-carrier protein] methyl ester  (cytosol)
   Genes: PAGKAEPF_01821

232. 3-Oxo-pimeloyl-[ACP] methyl ester reductase (__Ecoli_panGEMs__OPMEACPR)
   hydron + NADPH(4-) + 3-Oxo-pimeloyl-[acyl-carrier protein] methyl ester -> 3-Hydroxypimeloyl-[acyl-carrier protein] methyl ester + NADP(3-)  (cytosol)
   Genes: PAGKAEPF_00600

233. 3-Oxo-pimeloyl-[ACP] methyl ester dehydratase (__Ecoli_panGEMs__OPMEACPD)
   3-Hydroxypimeloyl-[acyl-carrier protein] methyl ester -> Enoylpimeloyl-[acyl-carrier protein] methyl ester + water  (cytosol)
   Genes: PAGKAEPF_04136

234. Enoylpimeloyl-[ACP] methyl ester reductase (__Ecoli_panGEMs__EPMEACPR)
   Enoylpimeloyl-[acyl-carrier protein] methyl ester + hydron + NADPH(4-) -> NADP(3-) + Pimeloyl-[acyl-carrier protein] methyl ester  (cytosol)
   Genes: PAGKAEPF_00779

235. Pimeloyl-[ACP] methyl ester esterase (__Ecoli_panGEMs__PMEACPE)
   water + Pimeloyl-[acyl-carrier protein] methyl ester -> methanol + Pimeloyl-[acyl-carrier protein]  (cytosol)
   Genes: PAGKAEPF_02929

236. 8-amino-7-oxononanoate synthase (__Ecoli_panGEMs__AOXSr2)
   L-alanine + Pimeloyl-[acyl-carrier protein] -> (8S)-8-amino-7-oxononanoic acid zwitterion + Acyl carrier protein + carbon dioxide  (cytosol)
   Genes: PAGKAEPF_04706

237. 3-hydroxy-2,4-pentadione 5-phosphate thiolase (__Ecoli_panGEMs__PAI2T)
   coenzyme A(4-) + 3-hydroxy-5-phosphonooxypentane-2,4-dione -> acetyl-CoA(4-) + glycerone phosphate(2-)  (cytosol)
   Genes: PAGKAEPF_00975

238. DTDP-4-amino-4,6-dideoxy-D-glucose acetyltransferase (__Ecoli_panGEMs__TDPADGAT)
   acetyl-CoA(4-) + DTDP-4-amino-4,6-dideoxy-D-galactose -> coenzyme A(4-) + DTDP-4-acetamido-4,6-dideoxy-D-galactose + hydron  (cytosol)
   Genes: PAGKAEPF_03338

239. DTDP-N-4-acetamido-4,6-dideoxy-D-galactose transferase (__Ecoli_panGEMs__AADDGT)
   DTDP-4-acetamido-4,6-dideoxy-D-galactose + beta-D-ManNAcA-(1->4)-alpha-D-GlcNAc-1-diphospho-ditrans,polycis-undecaprenol(3-) -> dTDP(3-) + hydron + alpha-D-FucNAc4-(1->4)-beta-D-ManNAcA-(1->4)-D-GlcNAc-undecaprenyl diphosphate(3-)  (cytosol)
   Genes: PAGKAEPF_03341

240. Acyl-(acyl carrier protein):phosphate acyltransferase (C14:1) (__Ecoli_panGEMs__ACPPAT141)
   hydron + hydrogenphosphate + Cis-tetradec-7-enoyl-[acyl-carrier protein] (n-C14:1) -> Acyl carrier protein + Tetradecanoyl-phosphate (n-C14:1)  (cytosol)
   Genes: PAGKAEPF_00601 and PAGKAEPF_00597

241. Acyl-phosphate:glycerol-3-phosphate acyltransferase (C14:1) (__Ecoli_panGEMs__APG3PAT141)
   sn-glycerol 3-phosphate(2-) + Tetradecanoyl-phosphate (n-C14:1) -> 1-tetradec-7-enoyl-sn-glycerol 3-phosphate + hydron + hydrogenphosphate  (cytosol)
   Genes: PAGKAEPF_02579

242. Acyl-(acyl carrier protein):phosphate acyltransferase (C16:1) (__Ecoli_panGEMs__ACPPAT161)
   hydron + Cis-hexadec-9-enoyl-[acyl-carrier protein] (n-C16:1) + hydrogenphosphate -> Acyl carrier protein + Hexadecanoyl-phosphate (n-C16:1)  (cytosol)
   Genes: PAGKAEPF_00601 and PAGKAEPF_00597

243. Acyl-phosphate:glycerol-3-phosphate acyltransferase (C16:1) (__Ecoli_panGEMs__APG3PAT161)
   sn-glycerol 3-phosphate(2-) + Hexadecanoyl-phosphate (n-C16:1) -> 1-hexadec-9-enoyl-sn-glycerol 3-phosphate + hydron + hydrogenphosphate  (cytosol)
   Genes: PAGKAEPF_02579

244. ISC [4Fe-4S] Reduction (__Ecoli_panGEMs__I4FE4SR)
   FADH2(2-) + 2 hydron + IscU with two bound [2Fe-2S] clusters -> Flavin adenine dinucleotide oxidized + IscU with bound [4Fe-4S] cluster  (cytosol)
   Genes: PAGKAEPF_02062

245. ISC [4Fe-4S] Transfer (__Ecoli_panGEMs__I4FE4ST)
   4 hydron + IscU with bound [4Fe-4S] cluster -> tetra-mu3-sulfido-tetrairon(2+) + IscU scaffold protein  (cytosol)
   Genes: PAGKAEPF_02062 and PAGKAEPF_02061

246. Iron-sulfur cluster damage (peroxide, spontaneous) (__Ecoli_panGEMs__FESD1s)
   2 tetra-mu3-sulfido-tetrairon(2+) + hydrogen peroxide + 2 hydron -> 2 [3Fe-4S] damaged iron-sulfur cluster + 2 iron(3+) + 2 water  (cytosol)
   Genes: GAP

247. Iron-sulfur cluster repair (__Ecoli_panGEMs__FESR)
   [3Fe-4S] damaged iron-sulfur cluster + iron(2+) -> tetra-mu3-sulfido-tetrairon(2+)  (cytosol)
   Genes: PAGKAEPF_03802

248. Iron-sulfur cluster damage (nitrous oxide, spontaneous) (__Ecoli_panGEMs__FESD2s)
   2 tetra-mu3-sulfido-tetrairon(2+) + 2 hydron + 2 nitric oxide -> 2 [3Fe-4S] damaged iron-sulfur cluster + 2 iron(3+) + water + dinitrogen oxide  (cytosol)
   Genes: GAP

249. ISC [2Fe-2S] regeneration (__Ecoli_panGEMs__I2FE2SR)
   [2Fe-1S] desulfurated iron-sulfur cluster + IscS with bound sulfur + IscU scaffold protein -> 4 hydron + IscS sulfur acceptor protein + IscU with bound [2Fe-2S] cluster  (cytosol)
   Genes: PAGKAEPF_02062 and PAGKAEPF_02063

250. ISC [2Fe-2S] Transfer (__Ecoli_panGEMs__I2FE2ST)
   4 hydron + IscU with bound [2Fe-2S] cluster -> di-mu-sulfido-diiron(2+) + IscU scaffold protein  (cytosol)
   Genes: PAGKAEPF_02062 and PAGKAEPF_02061

251. ISC [2Fe-2S] Synthesis II (__Ecoli_panGEMs__I2FE2SS2)
   FADH2(2-) + 2 iron(2+) + 2 IscS with bound sulfur + IscU with bound [2Fe-2S] cluster -> Flavin adenine dinucleotide oxidized + 6 hydron + 2 IscS sulfur acceptor protein + IscU with two bound [2Fe-2S] clusters  (cytosol)
   Genes: PAGKAEPF_02063 and PAGKAEPF_02062

252. Aminomethyltransferase (THFAT:2)
   (6S)-5-formyltetrahydrofolate(2-) + hydron -> water + (6R)-5,10-methenyltetrahydrofolate  (cytosol)
   Genes: PAGKAEPF_02422

253. Acyl-(acyl carrier protein):phosphate acyltransferase (C12:0) (__Ecoli_panGEMs__ACPPAT120)
   Dodecanoyl-ACP (n-C12:0ACP) + hydron + hydrogenphosphate -> Acyl carrier protein + Dodecanoly-phosphate (n-C12:0)  (cytosol)
   Genes: PAGKAEPF_00601 and PAGKAEPF_00597

254. Acyl-phosphate:glycerol-3-phosphate acyltransferase (C12:0) (__Ecoli_panGEMs__APG3PAT120)
   Dodecanoly-phosphate (n-C12:0) + sn-glycerol 3-phosphate(2-) -> 1-lauroyl-sn-glycerol 3-phosphate(2-) + hydron + hydrogenphosphate  (cytosol)
   Genes: PAGKAEPF_02579

255. Acyl-(acyl carrier protein):phosphate acyltransferase (C16:0) (__Ecoli_panGEMs__ACPPAT160)
   hydron + Palmitoyl-ACP (n-C16:0ACP) + hydrogenphosphate -> Acyl carrier protein + Hexadecanoyl-phosphate (n-C16:0)  (cytosol)
   Genes: PAGKAEPF_00601 and PAGKAEPF_00597

256. Acylphosphatase (C16:0) (__Ecoli_panGEMs__APH160)
   water + Hexadecanoyl-phosphate (n-C16:0) -> 2 hydron + hexadecanoate + hydrogenphosphate  (cytosol)
   Genes: PAGKAEPF_00479

257. Dihydropteridine reductase (__Ecoli_panGEMs__DHPTDNR)
   6,7-Dihydropteridine + 3 hydron + NADPH(4-) -> NADP(3-) + 5,6,7,8-tetrahydropteridine  (cytosol)
   Genes: PAGKAEPF_04505

258. Dihydropteridine reductase (NADH) (__Ecoli_panGEMs__DHPTDNRN)
   6,7-Dihydropteridine + 3 hydron + NADH(2-) -> NAD(1-) + 5,6,7,8-tetrahydropteridine  (cytosol)
   Genes: PAGKAEPF_04505

259. Thiazole phosphate synthesis (__Ecoli_panGEMs__THZPSN3)
   ATP(4-) + dehydroglycinate + 1-deoxy-D-xylulose 5-phosphate(2-) + hydron + IscS with bound sulfur + NADPH(4-) -> 4-methyl-5-(2-phosphonatooxyethyl)thiazole(2-) + adenosine 5'-monophosphate(2-) + carbon dioxide + 2 water + IscS sulfur acceptor protein + NADP(3-) + diphosphate(3-)  (cytosol)
   Genes: PAGKAEPF_04382 and PAGKAEPF_03564 and PAGKAEPF_02063 and PAGKAEPF_03567 and PAGKAEPF_03566

260. Octanoate non-lipoylated apo domain ligase (__Ecoli_panGEMs__OCTNLL)
   ATP(4-) + hydron + octanoate -> adenosine 5'-monophosphate(2-) + Octanoate (protein bound) + diphosphate(3-)  (cytosol)
   Genes: PAGKAEPF_03945

261. 2-acyl-glycerophospho-glycerol acyltransferase (n-C16:0) (__Ecoli_panGEMs__2AGPGAT160)
   2-Acyl-sn-glycero-3-phosphoglycerol (n-C16:0) + ATP(4-) + hexadecanoate -> adenosine 5'-monophosphate(2-) + Phosphatidylglycerol (dihexadecanoyl, n-C16:0) + diphosphate(3-)  (cytosol)
   Genes: PAGKAEPF_02336

262. Lysophospholipase L2 (acyltransferase, 2-acyl-glycerophosphoglycerol, n-C16:0) (__Ecoli_panGEMs__LPLIPAL2ATG160)
   2-Acyl-sn-glycero-3-phosphoglycerol (n-C16:0) + Phosphatidylglycerol (dihexadecanoyl, n-C16:0) -> Acyl phosphatidylglycerol (n-C16:0) + sn-glycero-3-phosphoglycerol(1-)  (cytosol)
   Genes: PAGKAEPF_03373

263. Lysophospholipase L2 (acyltransferase, 2-acyl-glycerophosphoethanolamine, n-C16:0) (__Ecoli_panGEMs__LPLIPAL2ATE160)
   2-hexadecanoyl-sn-glycero-3-phosphoethanolamine zwitterion + Phosphatidylglycerol (dihexadecanoyl, n-C16:0) -> Acyl phosphatidylglycerol (n-C16:0) + glycerophosphatidylethanolamine  (cytosol)
   Genes: PAGKAEPF_03373

264. Acyl-phosphate:glycerol-3-phosphate acyltransferase (C16:0) (__Ecoli_panGEMs__APG3PAT160)
   sn-glycerol 3-phosphate(2-) + Hexadecanoyl-phosphate (n-C16:0) -> 1-palmitoyl-sn-glycerol 3-phosphate(2-) + hydron + hydrogenphosphate  (cytosol)
   Genes: PAGKAEPF_02579

265. Acylphosphatase (C12:0) (__Ecoli_panGEMs__APH120)
   Dodecanoly-phosphate (n-C12:0) + water -> dodecanoate + 2 hydron + hydrogenphosphate  (cytosol)
   Genes: PAGKAEPF_00479

266. Acylphosphatase (C16:1) (__Ecoli_panGEMs__APH161)
   water + Hexadecanoyl-phosphate (n-C16:1) -> 2 hydron + palmitoleate + hydrogenphosphate  (cytosol)
   Genes: PAGKAEPF_00479

267. 2-acyl-glycerophospho-ethanolamine acyltransferase (n-C16:1) (__Ecoli_panGEMs__2AGPEAT161)
   2-Acyl-sn-glycero-3-phosphoethanolamine (n-C16:1) + ATP(4-) + palmitoleate -> adenosine 5'-monophosphate(2-) + Phosphatidylethanolamine (dihexadec-9enoyl, n-C16:1) + diphosphate(3-)  (cytosol)
   Genes: PAGKAEPF_02336

268. 2-acyl-glycerophospho-glycerol acyltransferase (n-C16:1) (__Ecoli_panGEMs__2AGPGAT161)
   2-Acyl-sn-glycero-3-phosphoglycerol (n-C16:1) + ATP(4-) + palmitoleate -> adenosine 5'-monophosphate(2-) + Phosphatidylglycerol (dihexadec-9-enoyl, n-C16:1) + diphosphate(3-)  (cytosol)
   Genes: PAGKAEPF_02336

269. Lysophospholipase L2 (acyltransferase, 2-acyl-glycerophosphoglycerol, n-C16:1) (__Ecoli_panGEMs__LPLIPAL2ATG161)
   2-Acyl-sn-glycero-3-phosphoglycerol (n-C16:1) + Phosphatidylglycerol (dihexadec-9-enoyl, n-C16:1) -> Acyl phosphatidylglycerol (n-C16:1) + sn-glycero-3-phosphoglycerol(1-)  (cytosol)
   Genes: PAGKAEPF_03373

270. Cyclopropane fatty acid synthase (Phosphatidylglycerol, n-C16:0) (__Ecoli_panGEMs__CFAS160G)
   2 (S)-S-adenosyl-L-methionine + Phosphatidylglycerol (dihexadec-9-enoyl, n-C16:1) -> 2 S-adenosyl-L-homocysteine zwitterion + Cyclopropane phosphatidylglycerol (dihexadec-9,10-cyclo-anoyl, n-C16:0 cyclo) + 2 hydron  (cytosol)
   Genes: PAGKAEPF_01122

271. Lysophospholipase L2 (acyltransferase, 2-acyl-glycerophosphoethanolamine, n-C16:1) (__Ecoli_panGEMs__LPLIPAL2ATE161)
   2-Acyl-sn-glycero-3-phosphoethanolamine (n-C16:1) + Phosphatidylglycerol (dihexadec-9-enoyl, n-C16:1) -> Acyl phosphatidylglycerol (n-C16:1) + glycerophosphatidylethanolamine  (cytosol)
   Genes: PAGKAEPF_03373

272. Acylphosphatase (C14:1) (__Ecoli_panGEMs__APH141)
   water + Tetradecanoyl-phosphate (n-C14:1) -> 2 hydron + hydrogenphosphate + myristoleate  (cytosol)
   Genes: PAGKAEPF_00479

273. 2-acyl-glycerophospho-ethanolamine acyltransferase (n-C14:1) (__Ecoli_panGEMs__2AGPEAT141)
   2-Acyl-sn-glycero-3-phosphoethanolamine (n-C14:1) + ATP(4-) + myristoleate -> adenosine 5'-monophosphate(2-) + Phosphatidylethanolamine (ditetradec-7-enoyl, n-C14:1) + diphosphate(3-)  (cytosol)
   Genes: PAGKAEPF_02336